bin_7_metaspades (gzampieri/coco_paper): Tyrosine, Tryptophan, and Phenylalanine Metabolism
Organism: an organism or community that the file does not name
17 reactions and 17 genes.
The model file names no subsystems; reactions are grouped by the subsystem or pathway that their identifiers have in BiGG, VMH, KEGG or MetaCyc, so a group may be only a fragment of its pathway.

1. 3-deoxy-D-arabino-heptulosonate 7-phosphate synthetase (DDPA), EC 2.5.1.54
   D-Erythrose 4-phosphate + H2O + Phosphoenolpyruvate → 2-Dehydro-3-deoxy-D-arabino-heptonate 7-phosphate + Phosphate  (cytosol)
   Genes: bin_7_metaspades__1_266

2. 3-dehydroquinate synthase (DHQS), EC 4.2.3.4
   2-Dehydro-3-deoxy-D-arabino-heptonate 7-phosphate → 3-Dehydroquinate + Phosphate  (cytosol)
   Genes: bin_7_metaspades__4_82 or bin_7_metaspades__5_79

3. 3-dehydroquinate dehydratase, irreversible (DHQTi), EC 4.2.1.10
   3-Dehydroquinate → 3-Dehydroshikimate + H2O  (cytosol)
   Genes: bin_7_metaspades__3_156

4. Shikimate dehydrogenase (SHK3Dr), EC 1.1.1.282
   3-Dehydroshikimate + H+ + NADPH ⇌ NADP+ + Shikimate  (cytosol)
   Genes: bin_7_metaspades__4_83

5. Shikimate kinase (SHKK), EC 2.7.1.71
   ATP + Shikimate → ADP + H+ + Shikimate 5-phosphate  (cytosol)
   Genes: bin_7_metaspades__4_82

6. 3-phosphoshikimate 1-carboxyvinyltransferase (PSCVT), EC 2.5.1.19
   Phosphoenolpyruvate + Shikimate 5-phosphate ⇌ 5-O-(1-Carboxyvinyl)-3-phosphoshikimate + Phosphate  (cytosol)
   Genes: bin_7_metaspades__5_80

7. Chorismate synthase (CHORS), EC 4.2.3.5
   5-O-(1-Carboxyvinyl)-3-phosphoshikimate → Chorismate + Phosphate  (cytosol)
   Genes: bin_7_metaspades__5_81

8. Chorismate mutase (CHORM), EC 5.4.99.5
   Chorismate → Prephenate  (cytosol)
   Genes: bin_7_metaspades__1_266 or bin_7_metaspades__3_149 or bin_7_metaspades__5_82

9. Prephenate dehydrogenase (PPND), EC 1.3.1.12
   NAD+ + Prephenate → 3-(4-Hydroxyphenyl)pyruvate + CO2 + NADH  (cytosol)
   Genes: bin_7_metaspades__5_78

10. Indolepyruvate ferredoxin oxidoreductase (hydroxyphenylpyvurate) (IOR3b)
   3-(4-Hydroxyphenyl)pyruvate + CoA + Ferredoxin (oxidized form 4:2) ⇌ CO2 + H+ + 4 Hydroxyphenylacetyl CoA C29H42N7O18P3S + Ferredoxin (reduced form 4:2)  (cytosol)
   Genes: bin_7_metaspades__4_59 and bin_7_metaspades__4_60

11. Indolepyruvate ferredoxin oxidoreductase (phenylpyvurate) (IOR2b)
   CoA + Phenylpyruvate + Ferredoxin (oxidized form 4:2) ⇌ CO2 + H+ + Phenylacetyl-CoA + Ferredoxin (reduced form 4:2)  (cytosol)
   Genes: bin_7_metaspades__4_59 and bin_7_metaspades__4_60

12. Indolepyruvate ferredoxin oxidoreductase (IORb)
   CoA + Indolepyruvate + Ferredoxin (oxidized form 4:2) ⇌ CO2 + H+ + Ferredoxin (reduced form 4:2) + S-2-(indol-3-yl)acetyl-CoA  (cytosol)
   Genes: bin_7_metaspades__4_59 and bin_7_metaspades__4_60

13. Tyrosine transaminase (TYRTA), EC 2.6.1.1, 2.6.1.5, 2.6.1.57
   2-Oxoglutarate + L-Tyrosine ⇌ 3-(4-Hydroxyphenyl)pyruvate + L-Glutamate  (cytosol)
   Genes: bin_7_metaspades__2_29 or bin_7_metaspades__2_351 or bin_7_metaspades__6_38

14. Phenylalanine transaminase (PHETA1), EC 2.6.1.9
   2-Oxoglutarate + L-Phenylalanine ⇌ L-Glutamate + Phenylpyruvate  (cytosol)
   Genes: bin_7_metaspades__2_29 or bin_7_metaspades__2_351 or bin_7_metaspades__6_38 or bin_7_metaspades__7_59

15. Prephenate dehydratase (PPNDH), EC 4.2.1.91
   H+ + Prephenate → CO2 + H2O + Phenylpyruvate  (cytosol)
   Genes: bin_7_metaspades__5_82

16. Indole 3 pyruvate decarboxylase (INDPYRD), EC 4.1.1.74
   H+ + Indolepyruvate ⇌ CO2 + Indole 3 acetaldehyde  (cytosol)

17. Tryptophan synthase (indole) (TRPS2), EC 4.2.1.20
   Indole + L-Serine → H2O + L-Tryptophan  (cytosol)
   Genes: bin_7_metaspades__2_190